Imatm1 (ssbio/Alveolar-Macrophage): Arachidonic acid metabolism
Organism: Homo sapiens
89 reactions and 105 genes.

1. MAR00931, EC 1.14.14.1
   arachidonate + H+ + NADPH + O2 → 7-HETE + H2O + NADP+  (cytosol)
   Genes: CYP3A43 or CYP2D6 or CYP3A5 or CYP2C18 or CYP2E1 or CYP2J2 or CYP19A1 or CYP1B1 or CYP2C9 or CYP2C8 or CYP1A1 or CYP1A2 or CYP4B1 or CYP2U1 or CYP3A4 or CYP3A7 or CYP2C19 or CYP2S1 or CYP4F11 or CYP4Z1 or CYP4F12 or CYP4X1 or CYP4F8 or CYP2B6 or CYP2F1 or CYP2A13 or CYP2A7 or CYP2A6

2. MAR00932, EC 1.14.14.1
   arachidonate + H+ + NADPH + O2 → 8-HETE + H2O + NADP+  (cytosol)
   Genes: CYP3A43 or CYP2D6 or CYP3A5 or CYP2C18 or CYP2E1 or CYP2J2 or CYP19A1 or CYP1B1 or CYP2C9 or CYP2C8 or CYP1A1 or CYP1A2 or CYP4B1 or CYP2U1 or CYP3A4 or CYP3A7 or CYP2C19 or CYP2S1 or CYP4F11 or CYP4Z1 or CYP4F12 or CYP4X1 or CYP4F8 or CYP2B6 or CYP2F1 or CYP2A13 or CYP2A7 or CYP2A6

3. MAR00933, EC 1.14.14.1
   arachidonate + H+ + NADPH + O2 → 9-HETE + H2O + NADP+  (cytosol)
   Genes: CYP3A43 or CYP2D6 or CYP3A5 or CYP2C18 or CYP2E1 or CYP2J2 or CYP19A1 or CYP1B1 or CYP2C9 or CYP2C8 or CYP1A1 or CYP1A2 or CYP4B1 or CYP2U1 or CYP3A4 or CYP3A7 or CYP2C19 or CYP2S1 or CYP4F11 or CYP4Z1 or CYP4F12 or CYP4X1 or CYP4F8 or CYP2B6 or CYP2F1 or CYP2A13 or CYP2A7 or CYP2A6

4. MAR00934, EC 1.14.14.1, 1.14.15.3
   arachidonate + H+ + NADPH + O2 → 10-HETE + H2O + NADP+  (cytosol)
   Genes: CYP3A43 or CYP2D6 or CYP3A5 or CYP2C18 or CYP2E1 or CYP2J2 or CYP19A1 or CYP1B1 or CYP2C9 or CYP2C8 or CYP1A1 or CYP1A2 or CYP4B1 or CYP2U1 or CYP3A4 or CYP3A7 or CYP2C19 or CYP2S1 or CYP4F11 or CYP4Z1 or CYP4F12 or CYP4X1 or CYP4F8 or CYP2B6 or CYP2F1 or CYP2A13 or CYP2A7 or CYP2A6 or CYP4A22 or CYP4A11

5. MAR00935, EC 1.14.14.1
   arachidonate + H+ + NADPH + O2 → 11-HETE + H2O + NADP+  (cytosol)
   Genes: CYP3A43 or CYP2D6 or CYP3A5 or CYP2C18 or CYP2E1 or CYP2J2 or CYP19A1 or CYP1B1 or CYP2C9 or CYP2C8 or CYP1A1 or CYP1A2 or CYP4B1 or CYP2U1 or CYP3A4 or CYP3A7 or CYP2C19 or CYP2S1 or CYP4F11 or CYP4Z1 or CYP4F12 or CYP4X1 or CYP4F8 or CYP2B6 or CYP2F1 or CYP2A13 or CYP2A7 or CYP2A6

6. MAR00936, EC 1.14.14.1
   arachidonate + H+ + NADPH + O2 → 13-HETE + H2O + NADP+  (cytosol)
   Genes: CYP3A43 or CYP2D6 or CYP3A5 or CYP2C18 or CYP2E1 or CYP2J2 or CYP19A1 or CYP1B1 or CYP2C9 or CYP2C8 or CYP1A1 or CYP1A2 or CYP4B1 or CYP2U1 or CYP3A4 or CYP3A7 or CYP2C19 or CYP2S1 or CYP4F11 or CYP4Z1 or CYP4F12 or CYP4X1 or CYP4F8 or CYP2B6 or CYP2F1 or CYP2A13 or CYP2A7 or CYP2A6

7. MAR00937, EC 1.14.14.1
   arachidonate + H+ + NADPH + O2 → 16(R)-HETE + H2O + NADP+  (cytosol)
   Genes: CYP3A43 or CYP2D6 or CYP3A5 or CYP2C18 or CYP2E1 or CYP2J2 or CYP19A1 or CYP1B1 or CYP2C9 or CYP2C8 or CYP1A1 or CYP1A2 or CYP4B1 or CYP2U1 or CYP3A4 or CYP3A7 or CYP2C19 or CYP2S1 or CYP4F11 or CYP4Z1 or CYP4F12 or CYP4X1 or CYP4F8 or CYP2B6 or CYP2F1 or CYP2A13 or CYP2A7 or CYP2A6

8. MAR00938, EC 1.14.14.1
   arachidonate + H+ + NADPH + O2 → 17-HETE + H2O + NADP+  (cytosol)
   Genes: CYP3A43 or CYP2D6 or CYP3A5 or CYP2C18 or CYP2E1 or CYP2J2 or CYP19A1 or CYP1B1 or CYP2C9 or CYP2C8 or CYP1A1 or CYP1A2 or CYP4B1 or CYP2U1 or CYP3A4 or CYP3A7 or CYP2C19 or CYP2S1 or CYP4F11 or CYP4Z1 or CYP4F12 or CYP4X1 or CYP4F8 or CYP2B6 or CYP2F1 or CYP2A13 or CYP2A7 or CYP2A6

9. MAR00939, EC 1.14.14.1
   arachidonate + H+ + NADPH + O2 → 18-HETE + H2O + NADP+  (cytosol)
   Genes: CYP3A43 or CYP2D6 or CYP3A5 or CYP2C18 or CYP2E1 or CYP2J2 or CYP19A1 or CYP1B1 or CYP2C9 or CYP2C8 or CYP1A1 or CYP1A2 or CYP4B1 or CYP2U1 or CYP3A4 or CYP3A7 or CYP2C19 or CYP2S1 or CYP4F11 or CYP4Z1 or CYP4F12 or CYP4X1 or CYP4F8 or CYP2B6 or CYP2F1 or CYP2A13 or CYP2A7 or CYP2A6

10. MAR00940, EC 1.14.14.1
   arachidonate + H+ + NADPH + O2 → 19(S)-HETE + H2O + NADP+  (cytosol)
   Genes: CYP3A43 or CYP2D6 or CYP3A5 or CYP2C18 or CYP2E1 or CYP2J2 or CYP19A1 or CYP1B1 or CYP2C9 or CYP2C8 or CYP1A1 or CYP1A2 or CYP4B1 or CYP2U1 or CYP3A4 or CYP3A7 or CYP2C19 or CYP2S1 or CYP4F11 or CYP4Z1 or CYP4F12 or CYP4X1 or CYP4F8 or CYP2B6 or CYP2F1 or CYP2A13 or CYP2A7 or CYP2A6

11. MAR00943, EC 1.14.14.1
   arachidonate + FADH2 + O2 → 5,6-EET + FAD + H2O  (cytosol)
   Genes: CYP3A43 or CYP2D6 or CYP3A5 or CYP2C18 or CYP2E1 or CYP2J2 or CYP19A1 or CYP1B1 or CYP2C9 or CYP2C8 or CYP1A1 or CYP1A2 or CYP4B1 or CYP2U1 or CYP3A4 or CYP3A7 or CYP2C19 or CYP2S1 or CYP4F11 or CYP4Z1 or CYP4F12 or CYP4X1 or CYP4F8 or CYP2B6 or CYP2F1 or CYP2A13 or CYP2A7 or CYP2A6
   Evidence: PMID 8651708

12. 5,6-EET hydrolase, EC 3.3.2.9, 3.3.2.10
   5,6-EET + H2O → 5,6-DHET  (cytosol)
   Genes: EPHX2 or EPHX1

13. MAR00944, EC 1.14.14.1
   arachidonate + FADH2 + O2 → 5,6-EET + FAD + H2O  (endoplasmic reticulum)
   Genes: CYP3A43 or CYP2D6 or CYP3A5 or CYP2C18 or CYP2E1 or CYP2J2 or CYP19A1 or CYP1B1 or CYP2C9 or CYP2C8 or CYP1A1 or CYP1A2 or CYP4B1 or CYP2U1 or CYP3A4 or CYP3A7 or CYP2C19 or CYP2S1 or CYP4F11 or CYP4Z1 or CYP4F12 or CYP4X1 or CYP4F8 or CYP2B6 or CYP2F1 or CYP2A13 or CYP2A7 or CYP2A6
   Evidence: PMID 8651708

14. MAR00948, EC 1.14.14.1
   arachidonate + FADH2 + O2 → 8,9-EET + FAD + H2O  (endoplasmic reticulum)
   Genes: CYP3A43 or CYP2D6 or CYP3A5 or CYP2C18 or CYP2E1 or CYP2J2 or CYP19A1 or CYP1B1 or CYP2C9 or CYP2C8 or CYP1A1 or CYP1A2 or CYP4B1 or CYP2U1 or CYP3A4 or CYP3A7 or CYP2C19 or CYP2S1 or CYP4F11 or CYP4Z1 or CYP4F12 or CYP4X1 or CYP4F8 or CYP2B6 or CYP2F1 or CYP2A13 or CYP2A7 or CYP2A6
   Evidence: PMID 8651708

15. 8,9-EET hydrolase, EC 3.3.2.9, 3.3.2.10
   8,9-EET + H2O → 8,9-DHET  (cytosol)
   Genes: EPHX2 or EPHX1

16. 11,12-EET hydrolase, EC 3.3.2.9, 3.3.2.10
   11,12-EET + H2O → 11,12-DHET  (cytosol)
   Genes: EPHX2 or EPHX1

17. MAR00956, EC 1.14.14.1
   arachidonate + FADH2 + O2 → 14,15-EET + FAD + H2O  (endoplasmic reticulum)
   Genes: CYP3A43 or CYP2D6 or CYP3A5 or CYP2C18 or CYP2E1 or CYP2J2 or CYP19A1 or CYP1B1 or CYP2C9 or CYP2C8 or CYP1A1 or CYP1A2 or CYP4B1 or CYP2U1 or CYP3A4 or CYP3A7 or CYP2C19 or CYP2S1 or CYP4F11 or CYP4Z1 or CYP4F12 or CYP4X1 or CYP4F8 or CYP2B6 or CYP2F1 or CYP2A13 or CYP2A7 or CYP2A6
   Evidence: PMID 8651708

18. 14,15-EET hydrolase, EC 3.3.2.9, 3.3.2.10
   14,15-EET + H2O → 14,15-DHET  (cytosol)
   Genes: EPHX2 or EPHX1

19. arachidonate:oxygen 5-oxidoreductase, EC 1.13.11.34
   5(S)-HPETE → H2O + leukotriene A4  (cytosol)
   Genes: ALOX5
   Evidence: PMID 3164719, 3118366, 3006030

20. Glutathione: 5-HPETE oxidoreductase, EC 1.11.1.9
   5(S)-HPETE + 2 GSH → 5(S)-HETE + GSSG + H2O  (cytosol)
   Genes: GPX7 or PRDX6 or GPX8 or GPX4 or GPX2 or GPX6 or GPX3 or GPX5 or GPX1

21. MAR00969, EC 1.14.13.30
   5(S)-HETE + H+ + NADPH + O2 → 20-hydroxy-5S-HETE + H2O + NADP+  (cytosol)
   Genes: CYP4F11 or CYP4F22 or CYP4F2 or CYP4F8 or CYP4F3
   Evidence: PMID 7929234, 1326548

22. MAR00971, EC 1.13.11.34
   5(S)-HETE + 2 H+ + O2 → 5,15-DiHETE + H2O  (cytosol)
   Genes: ALOX5
   Evidence: PMID 1326548, 7929234

23. Glutathione: 5-HPETE oxidoreductase, EC 1.11.1.9
   5(S)-HPETE + 2 GSH → 5(S)-HETE + GSSG + H2O  (mitochondria)
   Genes: GPX7 or PRDX6 or GPX8 or GPX4 or GPX2 or GPX6 or GPX3 or GPX5 or GPX1

24. Carbonyl Reductase (NADPH), EC 1.1.1.184
   5(S)-HETE + NADP+ ⇌ H+ + NADPH + 5-oxo-ETE  (mitochondria)
   Genes: DHRS4
   Evidence: PMID 1326548, 7929234

25. Arachidonate 12-Lipoxygenase, EC 1.13.11.31
   O2 + 2 5-oxo-ETE → 2 5-oxo-12-HETE  (mitochondria)
   Evidence: PMID 1326548, 7929234

26. Carbonyl Reductase (NADPH), EC 1.1.1.184
   leukotriene B4 + NADP+ ⇌ H+ + NADPH + 5-oxo-12-HETE  (mitochondria)
   Genes: DHRS4
   Evidence: PMID 1326548, 7929234

27. arachidonate:oxygen 15-oxidoreductase, EC 1.13.11.33
   arachidonate + O2 → 15(S)-HPETE  (endoplasmic reticulum)
   Genes: ALOX15 or ALOX15B

28. MAR01017, EC 1.13.11.34
   15(S)-HPETE + O2 → 5,6-epoxytetraene + H2O2  (endoplasmic reticulum)
   Genes: ALOX5
   Evidence: PMID 9870464, 11323741

29. MAR01022, EC 3.3.2.9, 3.3.2.10
   5,6-epoxytetraene + H2O ⇌ lipoxin B4  (endoplasmic reticulum)
   Genes: EPHX2 or EPHX1
   Evidence: PMID 11323741, 9870464

30. MAR01027, EC 3.3.2.9, 3.3.2.10
   5,6-epoxytetraene + H2O ⇌ lipoxin A4  (endoplasmic reticulum)
   Genes: EPHX2 or EPHX1
   Evidence: PMID 9870464, 11323741

31. MAR00992, EC 1.14.14.1
   11,12,15-THETA ⇌ 15H-11,12-EETA + H2O  (cytosol)
   Genes: CYP3A43 or CYP2D6 or CYP3A5 or CYP2C18 or CYP2E1 or CYP2J2 or CYP19A1 or CYP1B1 or CYP2C9 or CYP2C8 or CYP1A1 or CYP1A2 or CYP4B1 or CYP2U1 or CYP3A4 or CYP3A7 or CYP2C19 or CYP2S1 or CYP4F11 or CYP4Z1 or CYP4F12 or CYP4X1 or CYP4F8 or CYP2B6 or CYP2F1 or CYP2A13 or CYP2A7 or CYP2A6

32. MAR00991, EC 1.14.14.1
   15(S)-HPETE ⇌ 15H-11,12-EETA  (cytosol)
   Genes: CYP3A43 or CYP2D6 or CYP3A5 or CYP2C18 or CYP2E1 or CYP2J2 or CYP19A1 or CYP1B1 or CYP2C9 or CYP2C8 or CYP1A1 or CYP1A2 or CYP4B1 or CYP2U1 or CYP3A4 or CYP3A7 or CYP2C19 or CYP2S1 or CYP4F11 or CYP4Z1 or CYP4F12 or CYP4X1 or CYP4F8 or CYP2B6 or CYP2F1 or CYP2A13 or CYP2A7 or CYP2A6

33. MAR00994, EC 1.14.14.1
   11,14,15-THETA ⇌ 11h-14,15-EETA + H2O  (cytosol)
   Genes: CYP3A43 or CYP2D6 or CYP3A5 or CYP2C18 or CYP2E1 or CYP2J2 or CYP19A1 or CYP1B1 or CYP2C9 or CYP2C8 or CYP1A1 or CYP1A2 or CYP4B1 or CYP2U1 or CYP3A4 or CYP3A7 or CYP2C19 or CYP2S1 or CYP4F11 or CYP4Z1 or CYP4F12 or CYP4X1 or CYP4F8 or CYP2B6 or CYP2F1 or CYP2A13 or CYP2A7 or CYP2A6

34. MAR00993, EC 1.14.14.1
   11h-14,15-EETA ⇌ 15(S)-HPETE  (cytosol)
   Genes: CYP3A43 or CYP2D6 or CYP3A5 or CYP2C18 or CYP2E1 or CYP2J2 or CYP19A1 or CYP1B1 or CYP2C9 or CYP2C8 or CYP1A1 or CYP1A2 or CYP4B1 or CYP2U1 or CYP3A4 or CYP3A7 or CYP2C19 or CYP2S1 or CYP4F11 or CYP4Z1 or CYP4F12 or CYP4X1 or CYP4F8 or CYP2B6 or CYP2F1 or CYP2A13 or CYP2A7 or CYP2A6

35. MAR01010, EC 1.13.11.31
   14,15-DiHETE ⇌ 15(S)-HPETE  (cytosol)
   Genes: ALOX12
   Evidence: PMID 10224163

36. MAR00995, EC 1.14.99.1
   arachidonate + H+ + NADPH + O2 → 15(R)-HETE + H2O + NADP+  (cytosol)
   Genes: PTGS2 or PTGS1

37. MAR00998, EC 1.13.11.34
   15(R)-HETE + O2 → (5S,6S)-epoxy-(15R)-hydroxy-ETE + H2O  (cytosol)
   Genes: ALOX5
   Evidence: PMID 11323741, 9870464

38. MAR01002, EC 3.3.2.9, 3.3.2.10
   (5S,6S)-epoxy-(15R)-hydroxy-ETE + H2O ⇌ 15-epi-lipoxin A4  (cytosol)
   Genes: EPHX2 or EPHX1
   Evidence: PMID 11323741, 9870464

39. MAR01006, EC 3.3.2.9, 3.3.2.10
   (5S,6S)-epoxy-(15R)-hydroxy-ETE + H2O ⇌ 15-epi-lipoxin B4  (cytosol)
   Genes: EPHX2 or EPHX1
   Evidence: PMID 11323741, 9870464

40. MAR00997, EC 1.14.99.1
   arachidonate + H+ + NADPH + O2 → 15(R)-HETE + H2O + NADP+  (endoplasmic reticulum)
   Genes: PTGS2 or PTGS1

41. MAR01000, EC 1.13.11.34
   15(R)-HETE + O2 → (5S,6S)-epoxy-(15R)-hydroxy-ETE + H2O  (endoplasmic reticulum)
   Genes: ALOX5
   Evidence: PMID 11323741, 9870464

42. MAR01004, EC 3.3.2.9, 3.3.2.10
   (5S,6S)-epoxy-(15R)-hydroxy-ETE + H2O ⇌ 15-epi-lipoxin A4  (endoplasmic reticulum)
   Genes: EPHX2 or EPHX1
   Evidence: PMID 11323741, 9870464

43. MAR01008, EC 3.3.2.9, 3.3.2.10
   (5S,6S)-epoxy-(15R)-hydroxy-ETE + H2O ⇌ 15-epi-lipoxin B4  (endoplasmic reticulum)
   Genes: EPHX2 or EPHX1
   Evidence: PMID 11323741, 9870464

44. MAR01020, EC 3.3.2.9, 3.3.2.10
   5,6-epoxytetraene + H2O ⇌ lipoxin B4  (cytosol)
   Genes: EPHX2 or EPHX1
   Evidence: PMID 11323741, 9870464

45. MAR01025, EC 3.3.2.9, 3.3.2.10
   5,6-epoxytetraene + H2O ⇌ lipoxin A4  (cytosol)
   Genes: EPHX2 or EPHX1
   Evidence: PMID 9870464, 11323741

46. MAR01026, EC 3.3.2.9, 3.3.2.10
   5,6-epoxytetraene + H2O ⇌ lipoxin A4  (nucleus)
   Genes: EPHX2 or EPHX1
   Evidence: PMID 9870464, 11323741

47. arachidonate:oxygen 12-oxidoreductase, EC 1.13.11.31
   arachidonate + O2 → 12(S)-HPETE  (endoplasmic reticulum)
   Genes: ALOX12

48. MAR01039, EC 1.13.11.31
   12(S)-HPETE + 2 GSH → 12(S)-HETE + GSSG + H2O  (endoplasmic reticulum)
   Genes: ALOX12

49. MAR01072, EC 1.14.13.30
   12(S)-HETE + H+ + NADPH + O2 → 12,20-diHETE + H2O + NADP+  (endoplasmic reticulum)
   Genes: CYP4F11 or CYP4F22 or CYP4F2 or CYP4F8 or CYP4F3
   Evidence: PMID 3040745

50. 12-HPETE hydroxymutase, EC 1.11.1.9
   12(S)-HPETE ⇌ hepoxilin A3  (endoplasmic reticulum)
   Genes: GPX7 or PRDX6 or GPX8 or GPX4 or GPX2 or GPX6 or GPX3 or GPX5 or GPX1
   Evidence: PMID 9837935, 3942774, 2377602, 10224163

51. MAR01057, EC 3.3.2.9, 3.3.2.10
   H2O + hepoxilin A3 ⇌ trioxilin A3  (endoplasmic reticulum)
   Genes: EPHX2 or EPHX1
   Evidence: PMID 3942774

52. MAR01061, EC 1.14.13.30
   H+ + hepoxilin A3 + NADPH + O2 → 20-OH-hepoxilin A3 + H2O + NADP+  (endoplasmic reticulum)
   Genes: CYP4F11 or CYP4F22 or CYP4F2 or CYP4F8 or CYP4F3
   Evidence: PMID 9837935, 2377602, 10224163

53. MAR01037, EC 1.13.11.31
   12(S)-HPETE + 2 GSH → 12(S)-HETE + GSSG + H2O  (cytosol)
   Genes: ALOX12

54. MAR01040
   12(S)-HETE + NADP+ → 12-oxoETE + H+ + NADPH  (cytosol)

55. MAR01071, EC 1.14.13.30
   12(S)-HETE + H+ + NADPH + O2 → 12,20-diHETE + H2O + NADP+  (cytosol)
   Genes: CYP4F11 or CYP4F22 or CYP4F2 or CYP4F8 or CYP4F3
   Evidence: PMID 3040745

56. MAR01073, EC 1.13.11.31
   12(S)-HETE + 2 H+ + O2 → 11,12-dihydroxy-(5E,7E,9E,14Z)-eicosatetraenoate + H2O  (cytosol)
   Genes: ALOX12

57. MAR01074, EC 1.3.1.-
   12(S)-HETE + H+ + NADH ⇌ 12-hetre + NAD+  (cytosol)
   Genes: PTGR1 or HSD17B12 or TECRL

58. 12-HPETE hydroxymutase, EC 5.4.4.-
   12(S)-HPETE ⇌ hepoxilin B3  (cytosol)

59. Hepoxilin B3 hydrolase
   H2O + hepoxilin B3 ⇌ trioxilin B3  (cytosol)

60. 12-HPETE hydroxymutase, EC 1.11.1.9
   12(S)-HPETE ⇌ hepoxilin A3  (cytosol)
   Genes: GPX7 or PRDX6 or GPX8 or GPX4 or GPX2 or GPX6 or GPX3 or GPX5 or GPX1
   Evidence: PMID 9837935, 3942774, 2377602, 10224163

61. MAR01050, EC 2.5.1.18
   GSH + hepoxilin A3 ⇌ hepoxilin A3-c  (cytosol)
   Genes: MGST1 or GSTO2 or GSTP1 or MGST2 or GSTZ1 or GSTT2B or GSTM1 or GSTM5 or GSTM3 or MGST3 or PTGES or GSTO1 or HPGDS or GSTM4 or GSTA4 or GSTA3 or GSTA5 or GSTK1 or GSTM2 or GSTA1 or GSTA2
   Evidence: PMID 9755286

62. MAR01055, EC 3.3.2.9, 3.3.2.10
   H2O + hepoxilin A3 ⇌ trioxilin A3  (cytosol)
   Genes: EPHX2 or EPHX1
   Evidence: PMID 3942774

63. MAR01059, EC 1.14.13.30
   H+ + hepoxilin A3 + NADPH + O2 → 20-OH-hepoxilin A3 + H2O + NADP+  (cytosol)
   Genes: CYP4F11 or CYP4F22 or CYP4F2 or CYP4F8 or CYP4F3
   Evidence: PMID 9837935, 2377602, 10224163

64. 12-HPETE hydroxymutase, EC 1.11.1.9
   12(S)-HPETE ⇌ hepoxilin A3  (extracellular)
   Genes: GPX7 or PRDX6 or GPX8 or GPX4 or GPX2 or GPX6 or GPX3 or GPX5 or GPX1
   Evidence: PMID 9837935, 3942774, 2377602, 10224163

65. Arachidonate:oxygen 8-oxidoreductase, EC 1.13.11.31
   arachidonate + O2 → 8(S)-HPETE  (cytosol)
   Genes: ALOX12

66. MAR01063, EC 1.13.11.31
   8(S)-HPETE + 2 GSH → 8(S)-HETE + GSSG + H2O  (cytosol)
   Genes: ALOX12

67. Arachidonate: oxygen 11-oxidoreductase, EC 1.13.11.31
   arachidonate + O2 → (11R)-HPETE  (cytosol)
   Genes: ALOX12

68. MAR01065, EC 1.1.1.35, 1.3.3.6, 2.3.1.154, 2.3.1.16, 3.1.2.2, 4.2.1.17, 5.1.99.4, 6.2.1.-
   11,12-EET + ATP + CoA + 2 H2O + NAD+ + O2 → 9,10-epoxy-(6Z,12Z)-octadecadienoic acid + acetyl-CoA + AMP + H2O2 + NADH + PPi  (cytosol)
   Genes: ACAA1 or HSD17B10 or HADHA or ACOX3 or ACOT7 or ACOT8 or ACOT2 or ECHS1 or SLC27A1 or HSD17B4 or BAAT or HADHB or HADH or SLC27A2 or SLC27A3 or AASDH or ACOX1 or ACSF2 or SLC27A4 or ACAA2 or ACSF3 or ACOT4 or ACOT1 or AMACR

69. MAR01066, EC 1.1.1.35, 1.3.3.6, 2.3.1.154, 2.3.1.16, 3.1.2.2, 4.2.1.17, 5.1.99.4, 6.2.1.-
   9,10-epoxy-(6Z,12Z)-octadecadienoic acid + ATP + CoA + 2 H2O + NAD+ + O2 → 7,8-epoxy-(4Z,10Z)-hexadecadienoic acid + acetyl-CoA + AMP + 2 H+ + H2O2 + NADH + PPi  (cytosol)
   Genes: ACAA1 or HSD17B10 or HADHA or ACOX3 or ACOT7 or ACOT8 or ACOT2 or ECHS1 or SLC27A1 or HSD17B4 or BAAT or HADHB or HADH or SLC27A2 or SLC27A3 or AASDH or ACOX1 or ACSF2 or SLC27A4 or ACAA2 or ACSF3 or ACOT4 or ACOT1 or AMACR

70. MAR01067, EC 1.1.1.35, 1.3.3.6, 2.3.1.154, 2.3.1.16, 3.1.2.2, 4.2.1.17, 5.1.99.4, 6.2.1.-
   7,8-epoxy-(4Z,10Z)-hexadecadienoic acid + ATP + CoA + 2 H2O + NAD+ + O2 → 5,6-epoxy-(8Z)-tetradecenoic acid + acetyl-CoA + AMP + H2O2 + NADH + PPi  (cytosol)
   Genes: ACAA1 or HSD17B10 or HADHA or ACOX3 or ACOT7 or ACOT8 or ACOT2 or ECHS1 or SLC27A1 or HSD17B4 or BAAT or HADHB or HADH or SLC27A2 or SLC27A3 or AASDH or ACOX1 or ACSF2 or SLC27A4 or ACAA2 or ACSF3 or ACOT4 or ACOT1 or AMACR

71. MAR01068, EC 1.1.1.35, 1.3.3.6, 2.3.1.154, 2.3.1.16, 3.1.2.2, 4.2.1.17, 5.1.99.4, 6.2.1.-
   14,15-EET + ATP + CoA + 2 H2O + NAD+ + O2 → 12,13-epoxy-(6Z,9Z)-octadecadienoic acid + acetyl-CoA + AMP + H2O2 + NADH + PPi  (cytosol)
   Genes: ACAA1 or HSD17B10 or HADHA or ACOX3 or ACOT7 or ACOT8 or ACOT2 or ECHS1 or SLC27A1 or HSD17B4 or BAAT or HADHB or HADH or SLC27A2 or SLC27A3 or AASDH or ACOX1 or ACSF2 or SLC27A4 or ACAA2 or ACSF3 or ACOT4 or ACOT1 or AMACR

72. MAR01069, EC 1.1.1.35, 1.3.3.6, 2.3.1.154, 2.3.1.16, 3.1.2.2, 4.2.1.17, 5.1.99.4, 6.2.1.-
   12,13-epoxy-(6Z,9Z)-octadecadienoic acid + ATP + CoA + 2 H2O + NAD+ + O2 → 10,11-epoxy-(4Z,7Z)-hexadecadienoic acid + acetyl-CoA + AMP + 2 H+ + H2O2 + NADH + PPi  (cytosol)
   Genes: ACAA1 or HSD17B10 or HADHA or ACOX3 or ACOT7 or ACOT8 or ACOT2 or ECHS1 or SLC27A1 or HSD17B4 or BAAT or HADHB or HADH or SLC27A2 or SLC27A3 or AASDH or ACOX1 or ACSF2 or SLC27A4 or ACAA2 or ACSF3 or ACOT4 or ACOT1 or AMACR

73. MAR01070, EC 1.1.1.35, 1.3.3.6, 2.3.1.154, 2.3.1.16, 3.1.2.2, 4.2.1.17, 5.1.99.4, 6.2.1.-
   10,11-epoxy-(4Z,7Z)-hexadecadienoic acid + ATP + CoA + H+ + 2 H2O + NAD+ + O2 → 8,9-epoxy-(5Z)-tetradecenoic acid + acetyl-CoA + AMP + H2O2 + NADH + PPi  (cytosol)
   Genes: ACAA1 or HSD17B10 or HADHA or ACOX3 or ACOT7 or ACOT8 or ACOT2 or ECHS1 or SLC27A1 or HSD17B4 or BAAT or HADHB or HADH or SLC27A2 or SLC27A3 or AASDH or ACOX1 or ACSF2 or SLC27A4 or ACAA2 or ACSF3 or ACOT4 or ACOT1 or AMACR

74. MAR03015, EC 3.1.2.2, 3.1.2.22
   arachidonyl-CoA + H2O → arachidonate + CoA + H+  (peroxisome)
   Genes: ACOT7 or ACOT2 or PPT1 or BAAT or ACOT4 or ACOT1 or ACOT6 or PPT2 or EGFL8
   Evidence: PMID 10092594, 6151837

75. arachidonate:oxygen 15-oxidoreductase, EC 1.13.11.33
   arachidonate + O2 → 15(S)-HPETE  (peroxisome)
   Genes: ALOX15 or ALOX15B

76. MAR01018, EC 1.13.11.34
   15(S)-HPETE + FAD → 5,6-epoxytetraene + FADH2  (peroxisome)
   Genes: ALOX5
   Evidence: PMID 9870464, 11323741

77. MAR01023, EC 3.3.2.9, 3.3.2.10
   5,6-epoxytetraene + H2O ⇌ lipoxin B4  (peroxisome)
   Genes: EPHX2 or EPHX1
   Evidence: PMID 11323741, 9870464

78. MAR01028, EC 3.3.2.9, 3.3.2.10
   5,6-epoxytetraene + H2O ⇌ lipoxin A4  (peroxisome)
   Genes: EPHX2 or EPHX1
   Evidence: PMID 9870464, 11323741

79. MAR00996, EC 1.14.99.1
   arachidonate + H+ + NADPH + O2 → 15(R)-HETE + H2O + NADP+  (peroxisome)
   Genes: PTGS2 or PTGS1

80. MAR00999, EC 1.13.11.34
   15(R)-HETE + O2 → (5S,6S)-epoxy-(15R)-hydroxy-ETE + H2O  (peroxisome)
   Genes: ALOX5
   Evidence: PMID 11323741, 9870464

81. MAR01003, EC 3.3.2.9, 3.3.2.10
   (5S,6S)-epoxy-(15R)-hydroxy-ETE + H2O ⇌ 15-epi-lipoxin A4  (peroxisome)
   Genes: EPHX2 or EPHX1
   Evidence: PMID 11323741, 9870464

82. MAR01007, EC 3.3.2.9, 3.3.2.10
   (5S,6S)-epoxy-(15R)-hydroxy-ETE + H2O ⇌ 15-epi-lipoxin B4  (peroxisome)
   Genes: EPHX2 or EPHX1
   Evidence: PMID 11323741, 9870464

83. arachidonate:oxygen 12-oxidoreductase, EC 1.13.11.31
   arachidonate + O2 → 12(S)-HPETE  (peroxisome)
   Genes: ALOX12

84. 12-HPETE hydroxymutase, EC 1.11.1.9
   12(S)-HPETE ⇌ hepoxilin A3  (peroxisome)
   Genes: GPX7 or PRDX6 or GPX8 or GPX4 or GPX2 or GPX6 or GPX3 or GPX5 or GPX1
   Evidence: PMID 9837935, 3942774, 2377602, 10224163

85. MAR01054, EC 2.5.1.18
   GSH + hepoxilin A3 ⇌ hepoxilin A3-c  (peroxisome)
   Genes: MGST1 or GSTO2 or GSTP1 or MGST2 or GSTZ1 or GSTT2B or GSTM1 or GSTM5 or GSTM3 or MGST3 or PTGES or GSTO1 or HPGDS or GSTM4 or GSTA4 or GSTA3 or GSTA5 or GSTK1 or GSTM2 or GSTA1 or GSTA2
   Evidence: PMID 9755286

86. MAR01058, EC 3.3.2.9, 3.3.2.10
   H2O + hepoxilin A3 ⇌ trioxilin A3  (peroxisome)
   Genes: EPHX2 or EPHX1
   Evidence: PMID 3942774

87. Carbonyl Reductase (NADPH), EC 1.1.1.184
   leukotriene B4 + NADP+ ⇌ 5-oxo-12-HETE + H+ + NADPH  (cytosol)
   Genes: CBR1 or CBR3
   Evidence: PMID 1326548, 7929234

88. MAR00979
   5-oxo-12-HETE ⇌ 5-oxo-6-trans-LTB4  (cytosol)
   Evidence: PMID 1326548, 7929234

89. Leukotriene-B4 20-Monooxygenase, EC 1.14.13.30
   H+ + leukotriene B4 + NADPH + O2 → 5,12,20-TriHETE + H2O + NADP+  (cytosol)
   Evidence: PMID 10224163, 2377602, 9837935